Pathway: Sulfur cycle - Vibrio anguillarum 775
KEGG pathway van01320
Organism: Vibrio anguillarum 775 (Prokaryotes > Bacteria > other Gammaproteobacteria > Vibrio)
Projected from a reference pathway through KEGG orthologs, so not all of it need apply to this organism.
Class: Pathway map

## Assimilatory sulfate reduction, sulfate => H2S (module M00176, complete in this genome)
1) Sulfate => Adenylyl sulfate. ATP + Sulfate <=> Diphosphate + Adenylyl sulfate (R00529, EC 2.7.7.4). Catalysed by sulfate adenylyltransferase subunit 1: VAA_02712; sulfate adenylyltransferase subunit 2: VAA_02711.
2) Adenylyl sulfate => 3'-Phosphoadenylyl sulfate. ATP + Adenylyl sulfate <=> ADP + 3'-Phosphoadenylyl sulfate (R00509, EC 2.7.1.25). Catalysed by adenylylsulfate kinase: VAA_02713.
3) 3'-Phosphoadenylyl sulfate => Sulfite. Thioredoxin + 3'-Phosphoadenylyl sulfate <=> Thioredoxin disulfide + Sulfite + Adenosine 3',5'-bisphosphate (R02021, EC 1.8.4.8). Catalysed by phosphoadenosine phosphosulfate reductase: VAA_00273.
4) Sulfite => Hydrogen sulfide. Hydrogen sulfide + 3 NADP+ + 3 H2O <=> Sulfite + 3 NADPH + 3 H+ (R00858, EC 1.8.1.2). Catalysed by sulfite reductase (NADPH) flavoprotein alpha-component: VAA_00271; sulfite reductase (NADPH) hemoprotein beta-component: VAA_00272.

## Further reactions
- Hydrogen sulfide => L-Cysteine. O-Acetyl-L-serine + Hydrogen sulfide <=> L-Cysteine + Acetate (R00897, EC 2.5.1.47). Catalysed by cysteine synthase: VAA_01082, VAA_03307.

## Modules complete in this genome
- Cysteine biosynthesis, serine => cysteine (M00021)
- Assimilatory sulfate reduction, sulfate => H2S (M00176)
